Steroid degradation - Brevibacillus sp. NSP2.1
KEGG pathway brep00984
Organism: Brevibacillus sp. NSP2.1 (Prokaryotes > Bacteria > Bacilli > Brevibacillus)
Projected from a reference pathway through KEGG orthologs, so not all of it need apply to this organism.
Only part of this genome's gene assignments is listed here.
Class: Metabolism > Xenobiotics biodegradation and metabolism

## Reactions
- 3-[(3aS,4S,5R,7aS)-5-Hydroxy-7a-methyl-1-oxooctahydro-1H-inden-4-yl]-3-oxopropanoyl-CoA => Acetyl-CoA + (3aS,4S,5R,7aS)-5-Hydroxy-7a-methyl-1-oxooctahydro-1H-indene-4-carboxyl-CoA. 3-[(3aS,4S,5R,7aS)-5-Hydroxy-7a-methyl-1-oxooctahydro-1H-inden-4-yl]-3-oxopropanoyl-CoA + CoA <=> (3aS,4S,5R,7aS)-5-Hydroxy-7a-methyl-1-oxooctahydro-1H-indene-4-carboxyl-CoA + Acetyl-CoA (R13479, EC 2.3.1.16). Catalysed by acetyl-CoA acyltransferase: M655_005055.
- 9-Carboxy-6-methyl-3,7-dioxononanoyl-CoA => Acetyl-CoA + 7-Carboxy-4-methyl-5-oxoheptanoyl-CoA. 9-Carboxy-6-methyl-3,7-dioxononanoyl-CoA + CoA <=> 7-Carboxy-4-methyl-5-oxoheptanoyl-CoA + Acetyl-CoA (R13483, EC 2.3.1.16). Catalysed by acetyl-CoA acyltransferase: M655_005055.
- 3,24-Dioxocholest-4-en-26-oyl-CoA => Propanoyl-CoA + 3-Oxochol-4-en-24-oyl-CoA. 3,24-Dioxocholest-4-en-26-oyl-CoA + CoA <=> 3-Oxochol-4-en-24-oyl-CoA + Propanoyl-CoA (R13467, EC 2.3.1.16). Catalysed by acetyl-CoA acyltransferase: M655_005055.
- 3,22-Dioxochol-4-en-24-oyl-CoA => Acetyl-CoA + 3-Oxopregnene-20-carboxyl-CoA. 3,22-Dioxochol-4-en-24-oyl-CoA + CoA <=> 3-Oxopregnene-20-carboxyl-CoA + Acetyl-CoA (R13471, EC 2.3.1.16). Catalysed by acetyl-CoA acyltransferase: M655_005055.
